Generated from BioCyc Pathway/Genome Database (streppneumo/isp): superpathway of acetyl-CoA biosynthesis
Organism: an organism or community that the file does not name
3 reactions.
The model file names no subsystems; reactions are grouped by the subsystem or pathway that their identifiers have in BiGG, VMH, KEGG or MetaCyc, so a group may be only a fragment of its pathway.

reaction | equation | compartment | EC | gene rule | PMID
RXN0-1132 | a [pyruvate dehydrogenase E2 protein] N6-dihydrolipoyl-L-lysine: + NAD+: C21H26N7O14P2 → a [pyruvate dehydrogenase E2 protein] N6-lipoyl-L-lysine: + NADH: C21H27N7O14P2 + H+: H | CCO-CYTOSOL | - | - | -
RXN0-1134 | pyruvate: C3H3O3 + a [pyruvate dehydrogenase E2 protein] N6-lipoyl-L-lysine: + H+: H → a [pyruvate dehydrogenase E2 protein] N6-S-acetyldihydrolipoyl-L-lysine: + CO2: CO2 | CCO-CYTOSOL | - | - | -
RXN0-1133: Dihydrolipoamide S-acetyltransferase | coenzyme A: C21H32N7O16P3S + a [pyruvate dehydrogenase E2 protein] N6-S-acetyldihydrolipoyl-L-lysine: → acetyl-CoA: C23H34N7O17P3S + a [pyruvate dehydrogenase E2 protein] N6-dihydrolipoyl-L-lysine: | CCO-CYTOSOL | - | - | -